Cardiolipin Biosynthesis CL(10:0/18:0/18:1(9Z)/18:1(9Z)) (SMP0004847, PW005645)

Organism: Saccharomyces cerevisiae
Category: Metabolite Pathway / Metabolic

Reactions:
1. Hydrogen Ion + Glycerone phosphate + NADPH => NADP + Glycerol 3-phosphate
2. (2E)-Hexadecenoyl-CoA + Glycerol 3-phosphate => Coenzyme A + 1-palmitoylglycerol 3-phosphate; catalyst: Glycerol-3-phosphate O-acyltransferase (GPT2, SCT1)
3. Palmityl-CoA + 1-palmitoylglycerol 3-phosphate => Coenzyme A + PA(10:0/18:0); catalyst: oleoyl-CoA: lysophosphatidate acyltransferase (LOA1, ALE1, TGL4, SLC1, TGL5)
4. Transport: PA(10:0/18:0) [Mitochondrial Outer Membrane] => PA(10:0/18:0) [Inner Membrane]; transporter: Ups1/Mdm35p heterodimer (UPS1, MDM35)
5. Transport: PA(10:0/18:0) [Endoplasmic Reticulum] => PA(10:0/18:0) [Mitochondrial Outer Membrane]; transporter: ERMES COMPLEX (MMM1, MDM12, MDM10, MDM34)
6. Cytidine triphosphate + Hydrogen Ion + PA(10:0/18:0) => CDP-DG(10:0/18:0) + Pyrophosphate; catalyst: Phosphatidate cytidylyltransferase (CDS1, TAM41); EC 2.7.7.41
7. CDP-DG(10:0/18:0) + Glycerol 3-phosphate => Cytidine monophosphate + PGP(16:0/16:0) + Hydrogen Ion; catalyst: CDP-diacylglycerol--glycerol-3-phosphate 3-phosphatidyltransferase (PGS1); EC 2.7.8.5
8. Water + PGP(16:0/16:0) => PG(16:0/16:0) + Phosphate; catalyst: Phosphatidylglycerophosphatase GEP4, mitochondrial (GEP4); EC 3.1.3.27
9. CDP-DG(18:1(9Z)/18:1(9Z)) + PG(16:0/16:0) => Cytidine monophosphate + Hydrogen Ion + CL(10:0/18:0/18:1(9Z)/18:1(9Z)); catalyst: Cardiolipin synthase (CMP-forming) (CRD1); EC 2.7.8.41
10. CL(10:0/18:0/18:1(9Z)/18:1(9Z)) => CL(10:0/18:0/18:1(9Z)/18:1(9Z)) (the change is not specified)
11. CL(10:0/18:0/18:1(9Z)/18:1(9Z)) => 1-MLCL(0:0/10:0/18:0/18:1(9Z)); catalyst: lipase Cldp1 (CENPK1137D_3078)
12. 1-MLCL(0:0/10:0/18:0/18:1(9Z)) => 2-MLCL(10:0/18:0/18:1(9Z)/0:0)
13. 2-MLCL(10:0/18:0/18:1(9Z)/0:0) => 2-MLCL(10:0/18:0/18:1(9Z)/0:0) (the change is not specified)
14. 2-MLCL(10:0/18:0/18:1(9Z)/0:0) => CL(10:0/18:0/18:1(9Z)/18:1(9Z)); catalyst: transacylase Taz1p (CENPK1137D_1833)

Proteins:
Glycerol-3-phosphate O-acyltransferase 2 (GPT2, P36148); Glycerol-3-phosphate O-acyltransferase 1 (SCT1, P32784); acyl-CoA:lyso-phospholipid acyltransferase (ALE1, Q08548); Probable 1-acyl-sn-glycerol-3-phosphate acyltransferase (SLC1, P33333); Lipase 4 (TGL4, P36165); Lysophosphatidic acid:oleoyl-CoA acyltransferase 1 (LOA1, Q06508); Lipase 5 (TGL5, Q12043); CDP-diacylglycerol--glycerol-3-phosphate 3-phosphatidyltransferase (PGS1, P25578); Phosphatidate cytidylyltransferase, mitochondrial (TAM41, P53230); Phosphatidylglycerophosphatase GEP4, mitochondrial (GEP4, P38812); Protein UPS1, mitochondrial (UPS1, Q05776); Mitochondrial distribution and morphology protein 34 (MDM34, P53083); Phosphatidate cytidylyltransferase (CDS1, P38221); Mitochondrial distribution and morphology protein 35 (MDM35, O60200); Maintenance of mitochondrial morphology protein 1 (MMM1, P41800); Mitochondrial distribution and morphology protein 10 (MDM10, P18409); Mitochondrial distribution and morphology protein 12 (MDM12, Q92328); Cardiolipin synthase (CMP-forming) (CRD1, Q07560); lipase Cldp1 (CENPK1137D_3078, N1P9W4); transacylase Taz1p (CENPK1137D_1833, N1NWI7)

Metabolites:
(2E)-Hexadecenoyl-CoA; 1-MLCL(0:0/10:0/18:0/18:1(9Z)); 1-palmitoylglycerol 3-phosphate; 2-MLCL(10:0/18:0/18:1(9Z)/0:0); CDP-DG(10:0/18:0); CDP-DG(18:1(9Z)/18:1(9Z)); CL(10:0/18:0/18:1(9Z)/18:1(9Z)); Coenzyme A; Cytidine monophosphate; Cytidine triphosphate; Glycerol 3-phosphate; Glycerone phosphate; Hydrogen Ion; NADP; NADPH; PA(10:0/18:0); PG(16:0/16:0); PGP(16:0/16:0); Palmityl-CoA; Phosphate; Pyrophosphate; Water

Description:
The biosynthesis of cardiolipin (CL) begins in the endoplasmic reticulum. Glycerone phosphate interacts with an NADPH resulting in the release of NADP and glycerol 3-phosphate. Glycerol 3-phosphate reacts with glycerol-3-phosphate O-acyltransferase resulting in the release of 1-acyl-sn-glycerol 3-phosphate (lysophosphatidic acid or LysoPA). The resulting compound reacts with an acyl-CoA via lysophosphatidate acyltransferase, resulting in the release of a phosphatidic acid (PA or 1,2-diacyl-sn-glycerol 3-phosphate). Phosphatidic acid is transported to the mitochondrial outer membrane. Once in, it gets transported into the mitochondrial inner membrane. The phosphatidic acid reacts with cytidine triphosphate through a phosphatidate cytidyltransferase resulting in the release of a CDP-diacylglycerol (CDP-DG). The resulting compound reacts with a glycerol 3-phosphate through a CDP-diacylglycerol-glycerol-3-phosphate 3-phosphatidyltransferase resulting in the release of cytidine monophosphate and phosphatidylglycerophosphate (PGP). PGP reacts with phosphatidylglycerophosphatase GEP4 resulting in the release of phosphatidylglycerol (PG). PG reacts with a CDP-DG through a cardiolipin synthase resulting in the release of CL and cytidine monophosphate. Cardiolipin remodelling begins with the removal of an acyl chain to form 1-monolysocardiolipin (1-MLCL) via the lipase Cld1p. This is followed by the enzyme Taz1p transferring an acyl chain from a phospholipid (e.g. phosphatidylcholine) to reform cardiolipin.

References:
PMID 8196651, PMID 7961476, PMID 15210723, PMID 7476212, PMID 8789261, PMID 9169874, PMID 11544256, PMID 8196765, PMID 24374639, PMID 7608137, PMID 1332308, PMID 8972579, PMID 8203164